Cardiolipin Biosynthesis CL(i-13:0/14:0/i-14:0/i-22:0) (SMP0231521, PW233264)

Organism: Homo sapiens
Category: Metabolite Pathway / Metabolic

Description
Cardiolipin (CL) is an important component of the inner mitochondrial membrane where it constitutes about 20% of the total lipid composition. It is essential for the optimal function of numerous enzymes that are involved in mitochondrial energy metabolism (Wikipedia). Cardiolipin biosynthesis occurs mainly in the mitochondria, but there also exists an alternative synthesis route for CDP-diacylglycerol that takes place in the endoplasmic reticulum. This second route may supplement this pathway. All membrane-localized enzymes are coloured dark green in the image. First, dihydroxyacetone phosphate (or glycerone phosphate) from glycolysis is used by the cytosolic enzyme glycerol-3-phosphate dehydrogenase [NAD(+)] to synthesize sn-glycerol 3-phosphate. Second, the mitochondrial outer membrane enzyme glycerol-3-phosphate acyltransferase esterifies an acyl-group to the sn-1 position of sn-glycerol 3-phosphate to form 1-acyl-sn-glycerol 3-phosphate (lysophosphatidic acid or LPA). Third, the enzyme 1-acyl-sn-glycerol-3-phosphate acyltransferase converts LPA into phosphatidic acid (PA or 1,2-diacyl-sn-glycerol 3-phosphate) by esterifying an acyl-group to the sn-2 position of the glycerol backbone. PA is then transferred to the inner mitochondrial membrane to continue cardiolipin synthesis. Fourth, magnesium-dependent phosphatidate cytidylyltransferase catalyzes the conversion of PA into CDP-diacylglycerol. Fifth, CDP-diacylglycerol--glycerol-3-phosphate 3-phosphatidyltransferase synthesizes phosphatidylglycerophosphate (PGP). Sixth, phosphatidylglycerophosphatase and protein-tyrosine phosphatase dephosphorylates PGP to form phosphatidylglycerol (PG). Last, cardiolipin synthase catalyzes the synthesis of cardiolipin by transferring a phosphatidyl group from a second CDP-diacylglycerol to PG. It requires a divalent metal cation cofactor.

Reactions among these elements
1. Dihydroxyacetone phosphate + NADH => Glycerol 3-phosphate + NAD; enzyme: Glycerol-3-phosphate dehydrogenase [NAD(+)], cytoplasmic (GPD1)
2. Isotridecanoyl-CoA + Glycerol 3-phosphate => Coenzyme A + LysoPA(i-13:0/0:0); enzyme: Glycerol-3-phosphate acyltransferase (GPAM)

Proteins
Glycerol-3-phosphate dehydrogenase [NAD(+)], cytoplasmic (GPD1, P21695); 1-Acyl-sn-glycerol-3-phosphate acyltransferase epsilon (AGPAT5, Q9NUQ2); Phosphatidate cytidylyltransferase 2 (CDS2, O95674); CDP-diacylglycerol--glycerol-3-phosphate 3-phosphatidyltransferase, mitochondrial (PGS1, Q32NB8); Phosphatidylglycerophosphatase and protein-tyrosine phosphatase 1 (PTPMT1, Q8WUK0); Cardiolipin synthase (CRLS1, Q9UJA2); Glycerol-3-phosphate acyltransferase

Genes in the diagram
GPAM

Metabolites
CDP-DG(i-14:0/i-22:0); Coenzyme A; Cytidine monophosphate; Cytidine triphosphate; Dihydroxyacetone phosphate; Glycerol 3-phosphate; Hydrogen Ion; Isotridecanoyl-CoA; LysoPA(i-13:0/0:0); NAD; NADH; PG(16:0/16:0); Phosphate; Pyrophosphate; Tetradecanoyl-CoA ; Water

References
PMID 16678169, PMID 21173190, PMID 22409430, PMID 18238778, PMID 16460752, PMID 24549054, PMID 7772607, PMID 14702039, PMID 17974005